# 2-Oxocarboxylic acid metabolism - Scylla paramamosain (green mud crab)
KEGG pathway sprm01210
Organism: Scylla paramamosain (green mud crab) (Eukaryotes > Animals > other Arthropods > Crustaceans)
Derived from the reference map by orthology, which does not show that the pathway is active here.
Only part of this genome's gene assignments is listed here.
Class: Pathway map

Reactions
* 3-Methyl-2-oxobutanoic acid <=> L-Valine. L-Valine + 2-Oxoglutarate <=> 3-Methyl-2-oxobutanoic acid + L-Glutamate (R01214, EC 2.6.1.42). Catalysed by branched-chain amino acid aminotransferase: Bcat (135095386).
* (S)-3-Methyl-2-oxopentanoic acid <=> L-Isoleucine. L-Isoleucine + 2-Oxoglutarate <=> (S)-3-Methyl-2-oxopentanoic acid + L-Glutamate (R02199, EC 2.6.1.42). Catalysed by branched-chain amino acid aminotransferase: Bcat.
* N-Acetylornithine => L-Ornithine. N-Acetylornithine + H2O <=> Acetate + L-Ornithine (R00669, EC 3.5.1.14). Catalysed by aminoacylase: 135094398.
* Oxaloacetate + Acetyl-CoA => Citrate. Citrate + CoA <=> Acetyl-CoA + H2O + Oxaloacetate (R00351, EC 2.3.3.1). Catalysed by citrate synthase: kdn (135110409).
* 2-Oxoglutarate <=> L-Glutamate. L-Alanine + 2-Oxoglutarate <=> Pyruvate + L-Glutamate (R00258, EC 2.6.1.2). Catalysed by alanine transaminase: 135108178, 135116148.
* Links 2-Oxoglutarate + L-Phenylalanine and L-Glutamate + Phenylpyruvate. L-Phenylalanine + 2-Oxoglutarate <=> Phenylpyruvate + L-Glutamate (R00694, EC 2.6.1.1). Catalysed by aspartate aminotransferase, mitochondrial: Got2 (135090379).
* Links 2-Oxoglutarate + L-Tyrosine and L-Glutamate + 3-(4-Hydroxyphenyl)pyruvate. L-Tyrosine + 2-Oxoglutarate <=> 3-(4-Hydroxyphenyl)pyruvate + L-Glutamate (R00734, EC 2.6.1.1). Catalysed by aspartate aminotransferase, mitochondrial: Got2.
* 2-Oxoglutarate => Succinyl-CoA. 2-Oxoglutarate + CoA + NAD+ <=> Succinyl-CoA + CO2 + NADH + H+ (R08549, EC 1.2.1.105). Catalysed by 2-oxoglutarate dehydrogenase E1 component: Nc73EF (135088984); dihydrolipoyl dehydrogenase: 135107410; 2-oxoglutarate dehydrogenase E2 component (dihydrolipoamide succinyltransferase): 135106572.
* 2-Oxoadipate => Glutaryl-CoA. 2-Oxoadipate + CoA + NAD+ <=> Glutaryl-CoA + CO2 + NADH + H+ (R01933, EC 1.2.1.-). Catalysed by dihydrolipoyl dehydrogenase: 135107410; 2-oxoglutarate dehydrogenase E2 component (dihydrolipoamide succinyltransferase): 135106572; 2-oxoadipate dehydrogenase E1 component: 135104273.
* Pyruvate => Acetyl-CoA. Pyruvate + CoA + NAD+ <=> Acetyl-CoA + CO2 + NADH + H+ (R00209, EC 1.2.1.104). Catalysed by pyruvate dehydrogenase E1 component subunit alpha: 135095730; pyruvate dehydrogenase E1 component subunit beta: Pdhb (135093601); dihydrolipoyl dehydrogenase: 135107410.
* 3-Methyl-2-oxobutanoic acid => 2-Methylpropanoyl-CoA. 3-Methyl-2-oxobutanoic acid + CoA + NAD+ <=> 2-Methylpropanoyl-CoA + CO2 + NADH + H+ (R01210, EC 1.2.1.25). Catalysed by 2-oxoisovalerate dehydrogenase E1 component subunit alpha: BckdhA (135114017); dihydrolipoyl dehydrogenase: 135107410; 2-oxoisovalerate dehydrogenase E2 component (dihydrolipoyl transacylase): Dbct (135093838).
* 2-Oxobutanoate <=> (S)-2-Aminobutanoate. (S)-2-Aminobutanoate + 2-Oxoglutarate <=> 2-Oxobutanoate + L-Glutamate (R10991, EC 2.6.1.42). Catalysed by branched-chain amino acid aminotransferase: Bcat.
* 2-Oxobutanoate <=> (S)-2-Aminobutanoate. L-Alanine + 2-Oxobutanoate <=> Pyruvate + (S)-2-Aminobutanoate (R10992, EC 2.6.1.44). Catalysed by alanine-glyoxylate transaminase / (R)-3-amino-2-methylpropionate-pyruvate transaminase: 135112063.
* (S)-3-Methyl-2-oxopentanoic acid => (S)-2-Methylbutanoyl-CoA. (S)-3-Methyl-2-oxopentanoic acid + CoA + NAD+ <=> (S)-2-Methylbutanoyl-CoA + CO2 + NADH + H+ (R03171, EC 1.2.1.25). Catalysed by 2-oxoisovalerate dehydrogenase E1 component subunit alpha: BckdhA; dihydrolipoyl dehydrogenase: 135107410; 2-oxoisovalerate dehydrogenase E2 component (dihydrolipoyl transacylase): Dbct.
* Oxaloacetate <=> L-Aspartate. L-Aspartate + 2-Oxoglutarate <=> Oxaloacetate + L-Glutamate (R00355, EC 2.6.1.1). Catalysed by aspartate aminotransferase, mitochondrial: Got2.
* 4-Methyl-2-oxopentanoate <=> L-Leucine. L-Leucine + 2-Oxoglutarate <=> 4-Methyl-2-oxopentanoate + L-Glutamate (R01090, EC 2.6.1.42). Catalysed by branched-chain amino acid aminotransferase: Bcat.
* 4-Methyl-2-oxopentanoate => 3-Methylbutanoyl-CoA. 4-Methyl-2-oxopentanoate + CoA + NAD+ <=> 3-Methylbutanoyl-CoA + CO2 + NADH + H+ (R01651, EC 1.2.1.25). Catalysed by 2-oxoisovalerate dehydrogenase E1 component subunit alpha: BckdhA; dihydrolipoyl dehydrogenase: 135107410; 2-oxoisovalerate dehydrogenase E2 component (dihydrolipoyl transacylase): Dbct.
* L-Alanine <=> Pyruvate. L-Alanine + Glyoxylate <=> Pyruvate + Glycine (R00369, EC 2.6.1.44). Catalysed by alanine-glyoxylate transaminase / (R)-3-amino-2-methylpropionate-pyruvate transaminase: 135112063.
* Links 2-Oxo-5-methylthiopentanoic acid and Homomethionine. 2-Oxo-5-methylthiopentanoic acid + L-Amino acid <=> Homomethionine + 2-Oxo acid (R08622, EC 2.6.1.-). Catalysed by branched-chain amino acid aminotransferase: Bcat.
* Links 2-Oxo-6-methylthiohexanoic acid and Dihomomethionine. 2-Oxo-6-methylthiohexanoic acid + L-Amino acid <=> Dihomomethionine + 2-Oxo acid (R08626, EC 2.6.1.-). Catalysed by branched-chain amino acid aminotransferase: Bcat.

Modules complete in this genome
* Citrate cycle, first carbon oxidation, oxaloacetate => 2-oxoglutarate (M00010)
* Citrate cycle, second carbon oxidation, 2-oxoglutarate => oxaloacetate (M00011)
